Glycerophospholipid metabolism in an organism or community that the file does not name
Subsystem of AAA028A23 (celawson87/reverseEcology), a genome-scale metabolic model of an organism or community that the file does not name. It holds 4 reactions and 2 genes.
The model file names no subsystems; reactions are grouped by the subsystem or pathway that their identifiers have in BiGG, VMH, KEGG or MetaCyc, so a group may be only a fragment of its pathway.

reaction | equation | compartment | EC | gene rule | PMID
sn-Glycero-3-phosphoethanolamine glycerophosphohydrolase | H2O + Glycerophosphoethanolamine => Glycerol-3-phosphate + Aminoethanol | cytosol | 3.1.4.2, 3.1.4.46 | AAA028A23_CDS_610 | -
sn-Glycerol-3-phosphate:NADP+ 2-oxidoreductase | NADP + Glycerol-3-phosphate <=> NADPH + H+ + Glycerone-phosphate | cytosol | 1.1.1.94 | AAA028A23_CDS_404 | -
sn-Glycerol-3-phosphate:NAD+ 2-oxidoreductase | NAD + Glycerol-3-phosphate <=> NADH + H+ + Glycerone-phosphate | cytosol | 1.1.1.8, 1.1.1.94 | AAA028A23_CDS_404 | -
sn-Glycero-3-phosphocholine glycerophosphohydrolase | H2O + Glycerophosphocholine => Glycerol-3-phosphate + Choline | cytosol | 3.1.4.2, 3.1.4.46 | AAA028A23_CDS_610 | -

Genes: AAA028A23_CDS_610, AAA028A23_CDS_404